Ubiquinone and other terpenoid-quinone biosynthesis in an organism or community that the file does not name
Subsystem of B theta (franciscozorrilla/Chalmers-iGEM2018), a genome-scale metabolic model of an organism or community that the file does not name. It holds 3 reactions.

reaction | equation | compartment | EC | gene rule | PMID
R04030: O-Succinylbenzoate:CoA ligase (AMP-forming) | ATP + CoA + 2-Succinylbenzoate => AMP + Diphosphate + 2-Succinylbenzoyl-CoA | c_bth | 6.2.1.26 | - | -
R05617: rxn06943 | 1,4-Dihydroxy-2-naphthoate + all-trans-Octaprenyl diphosphate => CO2 + Diphosphate + 2-Demethylmenaquinone | c_bth | 2.5.1.- | - | -
R06858: rxn04673 | 1,4-Dihydroxy-2-naphthoate + Phytyl diphosphate => CO2 + Diphosphate + 2-Phytyl-1,4-naphthoquinone | c_bth | 2.5.1.- | - | -